Pathway: Fatty acid metabolism - Sphingopyxis sp. FD7
KEGG pathway spfd01212
Organism: Sphingopyxis sp. FD7 (Prokaryotes > Bacteria > Alphaproteobacteria > Sphingopyxis)
The steps and any description are KEGG's general ones. This genome's genes are matched to them by orthology.
Only part of this genome's gene assignments is listed here.
Class: Pathway map

Fatty acid biosynthesis, elongation (module M00083, complete in this genome):
(1) Acetyl-[acyl-carrier protein] + Malonyl-[acyl-carrier protein] => Acetoacetyl-[acp]. Acetyl-[acyl-carrier protein] + Malonyl-[acyl-carrier protein] <=> Acetoacetyl-[acp] + CO2 + Acyl-carrier protein (R04355, EC 2.3.1.179). Catalysed by 3-oxoacyl-[acyl-carrier-protein] synthase II: SPYCA_2385.
(2) Acetoacetyl-[acp] => (3R)-3-Hydroxybutanoyl-[acyl-carrier protein]. Reaction R04533.
(3) (3R)-3-Hydroxybutanoyl-[acyl-carrier protein] => But-2-enoyl-[acyl-carrier protein]. (3R)-3-Hydroxybutanoyl-[acyl-carrier protein] <=> But-2-enoyl-[acyl-carrier protein] + H2O (R04428, EC 4.2.1.59). Catalysed by 3-hydroxyacyl-[acyl-carrier-protein] dehydratase: SPYCA_0572.
(4) But-2-enoyl-[acyl-carrier protein] => Butyryl-[acp]. Butyryl-[acp] + NAD+ <=> But-2-enoyl-[acyl-carrier protein] + NADH + H+ (R04429, EC 1.3.1.9). Catalysed by enoyl-[acyl-carrier protein] reductase I: SPYCA_2113; enoyl-[acyl-carrier protein] reductase II: SPYCA_0429. Alternatively: Butyryl-[acp] + NADP+ <=> But-2-enoyl-[acyl-carrier protein] + NADPH + H+ (R04430, EC 1.3.1.10). Catalysed by enoyl-[acyl-carrier protein] reductase I: SPYCA_2113.
(5) Butyryl-[acp] + Malonyl-[acyl-carrier protein] => 3-Oxohexanoyl-[acp]. Butyryl-[acp] + Malonyl-[acyl-carrier protein] <=> 3-Oxohexanoyl-[acp] + CO2 + Acyl-carrier protein (R04952, EC 2.3.1.179). Catalysed by 3-oxoacyl-[acyl-carrier-protein] synthase II: SPYCA_2385.
(6) 3-Oxohexanoyl-[acp] => (3R)-3-Hydroxyhexanoyl-[acyl-carrier protein]. Reaction R04953.
(7) (3R)-3-Hydroxyhexanoyl-[acyl-carrier protein] => trans-Hex-2-enoyl-[acp]. (3R)-3-Hydroxyhexanoyl-[acyl-carrier protein] <=> trans-Hex-2-enoyl-[acp] + H2O (R04954, EC 4.2.1.59). Catalysed by 3-hydroxyacyl-[acyl-carrier-protein] dehydratase: SPYCA_0572.
(8) trans-Hex-2-enoyl-[acp] => Hexanoyl-[acp]. Hexanoyl-[acp] + NAD+ <=> trans-Hex-2-enoyl-[acp] + NADH + H+ (R04955, EC 1.3.1.9). Catalysed by enoyl-[acyl-carrier protein] reductase I: SPYCA_2113; enoyl-[acyl-carrier protein] reductase II: SPYCA_0429. Alternatively: Hexanoyl-[acp] + NADP+ <=> trans-Hex-2-enoyl-[acp] + NADPH + H+ (R04956, EC 1.3.1.10). Catalysed by enoyl-[acyl-carrier protein] reductase I: SPYCA_2113.
(9) Hexanoyl-[acp] + Malonyl-[acyl-carrier protein] => 3-Oxooctanoyl-[acp]. Hexanoyl-[acp] + Malonyl-[acyl-carrier protein] <=> 3-Oxooctanoyl-[acp] + CO2 + Acyl-carrier protein (R04957, EC 2.3.1.179). Catalysed by 3-oxoacyl-[acyl-carrier-protein] synthase II: SPYCA_2385.
(10) 3-Oxooctanoyl-[acp] => (3R)-3-Hydroxyoctanoyl-[acyl-carrier protein]. Reaction R04536.
(11) (3R)-3-Hydroxyoctanoyl-[acyl-carrier protein] => trans-Oct-2-enoyl-[acp]. (3R)-3-Hydroxyoctanoyl-[acyl-carrier protein] <=> trans-Oct-2-enoyl-[acp] + H2O (R04537, EC 4.2.1.59). Catalysed by 3-hydroxyacyl-[acyl-carrier-protein] dehydratase: SPYCA_0572.
(12) trans-Oct-2-enoyl-[acp] => Octanoyl-[acp]. Octanoyl-[acp] + NAD+ <=> trans-Oct-2-enoyl-[acp] + NADH + H+ (R04958, EC 1.3.1.9). Catalysed by enoyl-[acyl-carrier protein] reductase I: SPYCA_2113; enoyl-[acyl-carrier protein] reductase II: SPYCA_0429. Alternatively: Octanoyl-[acp] + NADP+ <=> trans-Oct-2-enoyl-[acp] + NADPH + H+ (R04959, EC 1.3.1.10). Catalysed by enoyl-[acyl-carrier protein] reductase I: SPYCA_2113.
(13) Octanoyl-[acp] + Malonyl-[acyl-carrier protein] => 3-Oxodecanoyl-[acp]. Octanoyl-[acp] + Malonyl-[acyl-carrier protein] <=> 3-Oxodecanoyl-[acp] + CO2 + Acyl-carrier protein (R04960, EC 2.3.1.179). Catalysed by 3-oxoacyl-[acyl-carrier-protein] synthase II: SPYCA_2385.
(14) 3-Oxodecanoyl-[acp] => (3R)-3-Hydroxydecanoyl-[acyl-carrier protein]. Reaction R04534.
(15) (3R)-3-Hydroxydecanoyl-[acyl-carrier protein] => trans-Dec-2-enoyl-[acp]. (3R)-3-Hydroxydecanoyl-[acyl-carrier protein] <=> trans-Dec-2-enoyl-[acp] + H2O (R04535, EC 4.2.1.59). Catalysed by 3-hydroxyacyl-[acyl-carrier-protein] dehydratase: SPYCA_0572.
(16) trans-Dec-2-enoyl-[acp] => Decanoyl-[acp]. Decanoyl-[acp] + NAD+ <=> trans-Dec-2-enoyl-[acp] + NADH + H+ (R04961, EC 1.3.1.9). Catalysed by enoyl-[acyl-carrier protein] reductase I: SPYCA_2113; enoyl-[acyl-carrier protein] reductase II: SPYCA_0429. Alternatively: Decanoyl-[acp] + NADP+ <=> trans-Dec-2-enoyl-[acp] + NADPH + H+ (R04962, EC 1.3.1.10). Catalysed by enoyl-[acyl-carrier protein] reductase I: SPYCA_2113.
(17) Decanoyl-[acp] + Malonyl-[acyl-carrier protein] => 3-Oxododecanoyl-[acp]. Decanoyl-[acp] + Malonyl-[acyl-carrier protein] <=> 3-Oxododecanoyl-[acp] + CO2 + Acyl-carrier protein (R04963, EC 2.3.1.179). Catalysed by 3-oxoacyl-[acyl-carrier-protein] synthase II: SPYCA_2385.
(18) 3-Oxododecanoyl-[acp] => (3R)-3-Hydroxydodecanoyl-[acyl-carrier protein]. Reaction R04964.
(19) (3R)-3-Hydroxydodecanoyl-[acyl-carrier protein] => trans-Dodec-2-enoyl-[acp]. (3R)-3-Hydroxydodecanoyl-[acyl-carrier protein] <=> trans-Dodec-2-enoyl-[acp] + H2O (R04965, EC 4.2.1.59). Catalysed by 3-hydroxyacyl-[acyl-carrier-protein] dehydratase: SPYCA_0572.
(20) trans-Dodec-2-enoyl-[acp] => Dodecanoyl-[acyl-carrier protein]. Dodecanoyl-[acyl-carrier protein] + NAD+ <=> trans-Dodec-2-enoyl-[acp] + NADH + H+ (R04724, EC 1.3.1.9). Catalysed by enoyl-[acyl-carrier protein] reductase I: SPYCA_2113; enoyl-[acyl-carrier protein] reductase II: SPYCA_0429. Alternatively: Dodecanoyl-[acyl-carrier protein] + NADP+ <=> trans-Dodec-2-enoyl-[acp] + NADPH + H+ (R04725, EC 1.3.1.10). Catalysed by enoyl-[acyl-carrier protein] reductase I: SPYCA_2113.
(21) Dodecanoyl-[acyl-carrier protein] + Malonyl-[acyl-carrier protein] => 3-Oxotetradecanoyl-[acp]. Dodecanoyl-[acyl-carrier protein] + Malonyl-[acyl-carrier protein] <=> 3-Oxotetradecanoyl-[acp] + CO2 + Acyl-carrier protein (R04726, EC 2.3.1.179). Catalysed by 3-oxoacyl-[acyl-carrier-protein] synthase II: SPYCA_2385.
(22) 3-Oxotetradecanoyl-[acp] => (3R)-3-Hydroxytetradecanoyl-[acyl-carrier protein]. Reaction R04566.
(23) (3R)-3-Hydroxytetradecanoyl-[acyl-carrier protein] => trans-Tetradec-2-enoyl-[acp]. (3R)-3-Hydroxytetradecanoyl-[acyl-carrier protein] <=> trans-Tetradec-2-enoyl-[acp] + H2O (R04568, EC 4.2.1.59). Catalysed by 3-hydroxyacyl-[acyl-carrier-protein] dehydratase: SPYCA_0572.
(24) trans-Tetradec-2-enoyl-[acp] => Tetradecanoyl-[acp]. Tetradecanoyl-[acp] + NAD+ <=> trans-Tetradec-2-enoyl-[acp] + NADH + H+ (R04966, EC 1.3.1.9). Catalysed by enoyl-[acyl-carrier protein] reductase I: SPYCA_2113; enoyl-[acyl-carrier protein] reductase II: SPYCA_0429. Alternatively: Tetradecanoyl-[acp] + NADP+ <=> trans-Tetradec-2-enoyl-[acp] + NADPH + H+ (R04967, EC 1.3.1.10). Catalysed by enoyl-[acyl-carrier protein] reductase I: SPYCA_2113.
(25) Tetradecanoyl-[acp] + Malonyl-[acyl-carrier protein] => 3-Oxohexadecanoyl-[acp]. Tetradecanoyl-[acp] + Malonyl-[acyl-carrier protein] <=> 3-Oxohexadecanoyl-[acp] + CO2 + Acyl-carrier protein (R04968, EC 2.3.1.179). Catalysed by 3-oxoacyl-[acyl-carrier-protein] synthase II: SPYCA_2385.
(26) 3-Oxohexadecanoyl-[acp] => (3R)-3-Hydroxypalmitoyl-[acyl-carrier protein]. Reaction R04543.
(27) (3R)-3-Hydroxypalmitoyl-[acyl-carrier protein] => trans-Hexadec-2-enoyl-[acp]. (3R)-3-Hydroxypalmitoyl-[acyl-carrier protein] <=> trans-Hexadec-2-enoyl-[acp] + H2O (R04544, EC 4.2.1.59). Catalysed by 3-hydroxyacyl-[acyl-carrier-protein] dehydratase: SPYCA_0572.
(28) trans-Hexadec-2-enoyl-[acp] => Hexadecanoyl-[acp]. Hexadecanoyl-[acp] + NAD+ <=> trans-Hexadec-2-enoyl-[acp] + NADH + H+ (R04969, EC 1.3.1.9). Catalysed by enoyl-[acyl-carrier protein] reductase I: SPYCA_2113; enoyl-[acyl-carrier protein] reductase II: SPYCA_0429. Alternatively: Hexadecanoyl-[acp] + NADP+ <=> trans-Hexadec-2-enoyl-[acp] + NADPH + H+ (R04970, EC 1.3.1.10). Catalysed by enoyl-[acyl-carrier protein] reductase I: SPYCA_2113.

beta-Oxidation (module M00087, complete in this genome):
(1) Palmitoyl-CoA => trans-Hexadec-2-enoyl-CoA. Palmitoyl-CoA + FAD <=> trans-Hexadec-2-enoyl-CoA + FADH2 (R01279, EC 1.3.8.8). Catalysed by long-chain-acyl-CoA dehydrogenase: SPYCA_3549.
(2) trans-Hexadec-2-enoyl-CoA <=> (S)-3-Hydroxyhexadecanoyl-CoA. (S)-3-Hydroxyhexadecanoyl-CoA <=> trans-Hexadec-2-enoyl-CoA + H2O (R04738, EC 4.2.1.17). Catalysed by enoyl-CoA hydratase: SPYCA_2591.
(3) (S)-3-Hydroxyhexadecanoyl-CoA <=> 3-Oxopalmitoyl-CoA. (S)-3-Hydroxyhexadecanoyl-CoA + NAD+ <=> 3-Oxopalmitoyl-CoA + NADH + H+ (R04737, EC 1.1.1.35). Catalysed by 3-hydroxyacyl-CoA dehydrogenase: SPYCA_2579.
(4) 3-Oxopalmitoyl-CoA <=> Tetradecanoyl-CoA + Acetyl-CoA. Reaction R03991.
(5) Tetradecanoyl-CoA => trans-Tetradec-2-enoyl-CoA. Tetradecanoyl-CoA + FAD <=> trans-Tetradec-2-enoyl-CoA + FADH2 (R03990, EC 1.3.8.8). Catalysed by long-chain-acyl-CoA dehydrogenase: SPYCA_3549.
(6) trans-Tetradec-2-enoyl-CoA <=> (S)-3-Hydroxytetradecanoyl-CoA. (S)-3-Hydroxytetradecanoyl-CoA <=> trans-Tetradec-2-enoyl-CoA + H2O (R04740, EC 4.2.1.17). Catalysed by enoyl-CoA hydratase: SPYCA_2591.
(7) (S)-3-Hydroxytetradecanoyl-CoA <=> 3-Oxotetradecanoyl-CoA. (S)-3-Hydroxytetradecanoyl-CoA + NAD+ <=> 3-Oxotetradecanoyl-CoA + NADH (R04739, EC 1.1.1.35). Catalysed by 3-hydroxyacyl-CoA dehydrogenase: SPYCA_2579.
(8) 3-Oxotetradecanoyl-CoA <=> Lauroyl-CoA + Acetyl-CoA. Reaction R03858.
(9) Lauroyl-CoA => 2-trans-Dodecenoyl-CoA. Lauroyl-CoA + FAD <=> 2-trans-Dodecenoyl-CoA + FADH2 (R03857, EC 1.3.8.8). Catalysed by long-chain-acyl-CoA dehydrogenase: SPYCA_3549.
(10) 2-trans-Dodecenoyl-CoA <=> (S)-3-Hydroxydodecanoyl-CoA. (S)-3-Hydroxydodecanoyl-CoA <=> 2-trans-Dodecenoyl-CoA + H2O (R04170, EC 4.2.1.17). Catalysed by enoyl-CoA hydratase: SPYCA_2591.
(11) (S)-3-Hydroxydodecanoyl-CoA <=> 3-Oxododecanoyl-CoA. (S)-3-Hydroxydodecanoyl-CoA + NAD+ <=> 3-Oxododecanoyl-CoA + NADH + H+ (R04741, EC 1.1.1.35). Catalysed by 3-hydroxyacyl-CoA dehydrogenase: SPYCA_2579.
(12) 3-Oxododecanoyl-CoA <=> Decanoyl-CoA + Acetyl-CoA. Reaction R04742.
(13) Decanoyl-CoA => trans-Dec-2-enoyl-CoA. Decanoyl-CoA + FAD <=> trans-Dec-2-enoyl-CoA + FADH2 (R04754, EC 1.3.8.8). Catalysed by long-chain-acyl-CoA dehydrogenase: SPYCA_3549.
(14) trans-Dec-2-enoyl-CoA <=> (S)-Hydroxydecanoyl-CoA. (S)-Hydroxydecanoyl-CoA <=> trans-Dec-2-enoyl-CoA + H2O (R04744, EC 4.2.1.17). Catalysed by enoyl-CoA hydratase: SPYCA_2591.
(15) (S)-Hydroxydecanoyl-CoA <=> 3-Oxodecanoyl-CoA. (S)-Hydroxydecanoyl-CoA + NAD+ <=> 3-Oxodecanoyl-CoA + NADH + H+ (R04743, EC 1.1.1.35). Catalysed by 3-hydroxyacyl-CoA dehydrogenase: SPYCA_2579.
(16) 3-Oxodecanoyl-CoA <=> Octanoyl-CoA + Acetyl-CoA. Reaction R03778.
(17) Octanoyl-CoA => trans-Oct-2-enoyl-CoA. Octanoyl-CoA + FAD <=> trans-Oct-2-enoyl-CoA + FADH2 (R03777, EC 1.3.8.8). Catalysed by long-chain-acyl-CoA dehydrogenase: SPYCA_3549.
(18) trans-Oct-2-enoyl-CoA <=> (S)-3-Hydroxyoctanoyl-CoA. (S)-3-Hydroxyoctanoyl-CoA <=> trans-Oct-2-enoyl-CoA + H2O (R04746, EC 4.2.1.17). Catalysed by enoyl-CoA hydratase: SPYCA_2591.
(19) (S)-3-Hydroxyoctanoyl-CoA <=> 3-Oxooctanoyl-CoA. (S)-3-Hydroxyoctanoyl-CoA + NAD+ <=> 3-Oxooctanoyl-CoA + NADH + H+ (R04745, EC 1.1.1.35). Catalysed by 3-hydroxyacyl-CoA dehydrogenase: SPYCA_2579.
(20) 3-Oxooctanoyl-CoA <=> Hexanoyl-CoA + Acetyl-CoA. Reaction R04747.
(21) Hexanoyl-CoA => trans-Hex-2-enoyl-CoA. Hexanoyl-CoA + FAD <=> trans-Hex-2-enoyl-CoA + FADH2 (R04751, EC 1.3.8.8). Catalysed by long-chain-acyl-CoA dehydrogenase: SPYCA_3549.
(22) trans-Hex-2-enoyl-CoA <=> (S)-Hydroxyhexanoyl-CoA. (S)-Hydroxyhexanoyl-CoA <=> trans-Hex-2-enoyl-CoA + H2O (R04749, EC 4.2.1.17). Catalysed by enoyl-CoA hydratase: SPYCA_2591.
(23) (S)-Hydroxyhexanoyl-CoA <=> 3-Oxohexanoyl-CoA. (S)-Hydroxyhexanoyl-CoA + NAD+ <=> 3-Oxohexanoyl-CoA + NADH + H+ (R04748, EC 1.1.1.35). Catalysed by 3-hydroxyacyl-CoA dehydrogenase: SPYCA_2579.
(24) 3-Oxohexanoyl-CoA <=> Butanoyl-CoA + Acetyl-CoA. Reaction R01177.
(25) Butanoyl-CoA <=> Crotonoyl-CoA. Reaction R01175.
(26) Crotonoyl-CoA <=> (S)-3-Hydroxybutanoyl-CoA. (S)-3-Hydroxybutanoyl-CoA <=> Crotonoyl-CoA + H2O (R03026, EC 4.2.1.17). Catalysed by enoyl-CoA hydratase: SPYCA_2591.
(27) (S)-3-Hydroxybutanoyl-CoA <=> Acetoacetyl-CoA. (S)-3-Hydroxybutanoyl-CoA + NAD+ <=> Acetoacetyl-CoA + NADH + H+ (R01975, EC 1.1.1.35). Catalysed by 3-hydroxyacyl-CoA dehydrogenase: SPYCA_2579.
(28) Acetoacetyl-CoA <=> Acetyl-CoA. Reaction R00238.

Fatty acid biosynthesis, initiation (module M00082, partly present):
(1) Acetyl-CoA => Malonyl-CoA. ATP + Acetyl-CoA + HCO3- <=> ADP + Orthophosphate + Malonyl-CoA (R00742, EC 6.4.1.2). Catalysed by acetyl-CoA carboxylase, biotin carboxylase subunit: accC (SPYCA_1653); acetyl-CoA carboxylase carboxyl transferase subunit alpha: accA (SPYCA_1974); acetyl-CoA carboxylase carboxyl transferase subunit beta: SPYCA_1594; acetyl-CoA carboxylase biotin carboxyl carrier protein: SPYCA_1652.
(2) Malonyl-CoA => Malonyl-[acyl-carrier protein]. Reaction R01626.
(3) From the substrate of step 1: Acetyl-CoA => Acetyl-[acyl-carrier protein]. Reaction R01624.
(4) Acetyl-[acyl-carrier protein] + Malonyl-[acyl-carrier protein] => Acetoacetyl-[acp]. Reaction R04355 (SPYCA_2385), as in step 1 of module M00083.
- Alternative to steps 3-4: Acetyl-CoA + Malonyl-[acyl-carrier protein] => Acetoacetyl-[acp]. Acetyl-CoA + Malonyl-[acyl-carrier protein] <=> Acetoacetyl-[acp] + CoA + CO2 (R10707, EC 2.3.1.180). Catalysed by 3-oxoacyl-[acyl-carrier-protein] synthase III: fabH (SPYCA_1563).

Further reactions:
- Hexadecanoyl-[acp] => 3-Oxostearoyl-[acp]. Hexadecanoyl-[acp] + Malonyl-[acyl-carrier protein] <=> 3-Oxostearoyl-[acp] + Acyl-carrier protein + CO2 (R07762, EC 2.3.1.179). Catalysed by 3-oxoacyl-[acyl-carrier-protein] synthase II: SPYCA_2385.
- (3R)-3-Hydroxyoctadecanoyl-[acyl-carrier protein] => (2E)-Octadecenoyl-[acp]. (3R)-3-Hydroxyoctadecanoyl-[acyl-carrier protein] <=> (2E)-Octadecenoyl-[acp] + H2O (R07764, EC 2.3.1.-, 4.2.1.-). Catalysed by 3-hydroxyacyl-[acyl-carrier-protein] dehydratase: SPYCA_0572.
- (2E)-Octadecenoyl-[acp] => Octadecanoyl-[acyl-carrier protein]. (2E)-Octadecenoyl-[acp] + NADH + H+ <=> Octadecanoyl-[acyl-carrier protein] + NAD+ (R07765, EC 1.3.1.9). Catalysed by enoyl-[acyl-carrier protein] reductase I: SPYCA_2113; enoyl-[acyl-carrier protein] reductase II: SPYCA_0429.

Modules complete in this genome:
- Fatty acid biosynthesis, elongation (M00083)
- beta-Oxidation (M00087)
